One subsystem of AU1 (SystemsBioinformatics/pub-data), a genome-scale metabolic model of Lactiplantibacillus plantarum WCFS1: 3 reactions and 3 genes.

1. Methylmalonate-semialdehyde dehydrogenase (propanol), EC 1.2.1.87
   Nicotinamide adenine dinucleotide + Coenzyme A + Propanal ⇌ Propanoyl-CoA + Nicotinamide adenine dinucleotide - reduced + H+  (cytosol)
   Genes: lp_3092

2. 4 carboxymuconolactone decarboxylase, EC 4.1.1.44
   4-Carboxymuconolactone → 5-Oxo-4,5-dihydrofuran-2-acetate + H+ + CO2  (cytosol)
   Genes: lp_2852

3. Acetaldehyde dehydrogenase (acetylating), EC 1.2.1.10
   Nicotinamide adenine dinucleotide + Acetaldehyde + Coenzyme A ⇌ H+ + Nicotinamide adenine dinucleotide - reduced + Acetyl-CoA  (cytosol)
   Genes: lp_3662

Subsystem: map01220